Tropane, piperidine and pyridine alkaloid biosynthesis in Helicobacter cetorum (strain ATCC BAA-540 / MIT 99-5656)
Subsystem of Path2Models BMID000000142418, a genome-scale metabolic model of Helicobacter cetorum (strain ATCC BAA-540 / MIT 99-5656). It holds 2 reactions and 1 gene.
The model assigns no subsystems; reactions are grouped by the KEGG pathway of their KEGG reaction, so a group may be only a fragment of its pathway. Arrows are two-way because the pipeline did not curate directions.

1. L-Phenylalanine:2-oxoglutarate aminotransferase, EC 2.6.1.1, 2.6.1.24, 2.6.1.42, 2.6.1.5, 2.6.1.57, 2.6.1.58, 2.6.1.60, 2.6.1.7, 2.6.1.9
   2-oxoglutarate + L-phenylalanine ⇌ keto-phenylpyruvate + L-glutamate  (intracellular)
   Genes: HCD_05245

2. L-phenylalanine:pyruvate aminotransferase, EC 2.6.1.58
   pyruvate + L-phenylalanine ⇌ keto-phenylpyruvate + L-alanine zwitterion  (intracellular)
   Genes: HCD_05245